Ubiquinone and other terpenoid-quinone biosynthesis in Noviherbaspirillum massiliense JC206
Subsystem of 1095769.4 (emmamglass/ProbioticsAndWomensHealth), a genome-scale metabolic model of Noviherbaspirillum massiliense JC206. It holds 27 reactions and 43 genes.
The model file names no subsystems; reactions are grouped by the subsystem or pathway that their identifiers have in BiGG, VMH, KEGG or MetaCyc, so a group may be only a fragment of its pathway.
Gene identifiers with a prefix, such as cya:CYA_2254, appear to be sequence matches in KEGG and can belong to other species.

reaction | equation | compartment | EC | gene rule | PMID
RXN-2562 | S-Adenosyl-L-methionine + delta-Tocopherol → S-Adenosyl-homocysteine + beta-Tocopherol + H+ | cytosol | 2.1.1.95 | cya:CYA_2254 or cyb:CYB_2403 | -
R08774 | 2-Polyprenyl-6-methoxy-1,4-benzoquinone + S-Adenosyl-L-methionine ⇌ 2-Polyprenyl-3-methyl-6-methoxy-1,4-benzoquinone + S-Adenosyl-homocysteine + H+ | cytosol | 2.1.1.201 | brn:D1F64_18865 or mms:mma_3111 or esj:SJ05684_b56260 or tco:Theco_1856 | -
S-Adenosyl-L-Methione:Demethylmenaquinone Methyltransferase | 2dmmq7 + S-Adenosyl-L-methionine ⇌ mql7 + S-Adenosyl-homocysteine + H+ | cytosol | 2.1.1.163 | brn:D1F64_18865 or mms:mma_3111 or esj:SJ05684_b56260 or tco:Theco_1856 | -
S-adenosyl-L-methione:demethylmenaquinol methyltransferase | Demethylmenaquinol + S-Adenosyl-L-methionine ⇌ Menaquinol + S-Adenosyl-homocysteine + H+ | cytosol | 2.1.1.163 | brn:D1F64_18865 or mms:mma_3111 or esj:SJ05684_b56260 or tco:Theco_1856 | -
R05614 | 2-Octaprenyl-3-methyl-5-hydroxy-6-methoxy-1,4-benzoquinone + S-Adenosyl-L-methionine ⇌ Ubiquinone-8 + S-Adenosyl-homocysteine + 3 H+ | cytosol | 2.1.1.64 | hpse:HPF_16720 or sphi:TS85_01210 or mxa:MXAN_5369 or atm:ANT_31470 or sphx:E5675_05300 or nok:FAY22_12715 | -
S-Adenosyl-L-Methionine:3-(All-Trans-Octaprenyl)Benzene-1,2-Diol 2-O-Methyltransferase | 2-Octaprenyl-6-hydroxyphenol + S-Adenosyl-L-methionine ⇌ 2-Octaprenyl-6-methoxyphenol + S-Adenosyl-homocysteine + H+ | cytosol | 2.1.1.222 | hpse:HPF_16720 or sphi:TS85_01210 or mxa:MXAN_5369 or atm:ANT_31470 or sphx:E5675_05300 or nok:FAY22_12715 | -
S-Adenosyl-L-Methionine:3-Polyprenylcatechol 1-O-Methyltransferase; | 3-Polyprenylcatechol + S-Adenosyl-L-methionine ⇌ 2-Polyprenyl-6-methoxyphenol + S-Adenosyl-homocysteine + H+ | cytosol | 2.1.1.-, 2.1.1.222 | hpse:HPF_16720 or sphi:TS85_01210 or mxa:MXAN_5369 or atm:ANT_31470 or sphx:E5675_05300 or nok:FAY22_12715 | -
R08781 | 2-Polyprenyl-3-methyl-5-hydroxy-6-methoxy-1,4-benzoquinone + S-Adenosyl-L-methionine ⇌ S-Adenosyl-homocysteine + Q | cytosol | 2.1.1.114, 2.1.1.64 | hpse:HPF_16720 or sphi:TS85_01210 or mxa:MXAN_5369 or atm:ANT_31470 or sphx:E5675_05300 or nok:FAY22_12715 | -
R08773 | O2 + 2-Polyprenyl-6-methoxyphenol ⇌ 2-Polyprenyl-6-methoxy-1,4-benzoquinone + H2O | cytosol | 1.14.13.- | nok:FAY22_00060 | -
Nadh:Menaquinone Oxidoreductase | NADH + H+ + mql7 ⇌ NAD + Menaquinol | cytosol | 1.6.5.2 | esj:SJ05684_b55300 or pact:CA264_10595 or bdz:DOM22_09755 or dat:HRM2_16600 or dgi:Desgi_2643 or nok:FAY22_16380 or mms:mma_2180 or chz:CHSO_2553 | -
R08775 | NADPH + O2 + 2-Polyprenyl-3-methyl-6-methoxy-1,4-benzoquinone ⇌ 2-Polyprenyl-3-methyl-5-hydroxy-6-methoxy-1,4-benzoquinone + H2O + NADP | cytosol | 1.14.13.- | nok:FAY22_21455 or rgu:A4W93_18995 | -
S-adenosyl-L-methionine:gamma-tocopherol 5-O-methyltransferase | gamma-Tocopherol + S-Adenosyl-L-methionine → Vitamin E + S-Adenosyl-homocysteine + H+ | cytosol | 2.1.1.95 | cya:CYA_2254 or cyb:CYB_2403 | -
rxn03397_c | 2-Octaprenyl-6-methoxy-1,4-benzoquinone + S-Adenosyl-L-methionine → 2-Octaprenyl-3-methyl-6-methoxy-1,4-benzoquinone + S-Adenosyl-homocysteine + H+ | cytosol | 2.1.1.201 | brn:D1F64_18865 or mms:mma_3111 or esj:SJ05684_b56260 or tco:Theco_1856 | -
rxn04674 | Demethylphylloquinone + S-Adenosyl-L-methionine → Vitamin K1 + S-Adenosyl-homocysteine + H+ | cytosol | 2.1.1.163 | brn:D1F64_18865 or mms:mma_3111 or esj:SJ05684_b56260 or tco:Theco_1856 | -
Tyrosine Transaminase | 2-Oxoglutarate + L-Tyrosine ⇌ L-Glutamate + p-hydroxyphenylpyruvate | cytosol | 2.6.1.1, 2.6.1.5, 2.6.1.57 | nok:FAY22_21035 or nok:FAY22_12685 or jaj:EKL02_13655 or tro:trd_A0452 | -
4-Hydroxyphenylpyruvate-Dioxygenase-Rxn.E | p-hydroxyphenylpyruvate + O2 → Homogentisate + CO2 | cytosol | 1.13.11.27 | nok:FAY22_14805 | -
4-hydroxy-3-polyprenylbenzoate carboxy-lyase | 2-Polyprenylphenol + CO2 ⇌ H+ + 4-Hydroxy-3-polyprenylbenzoate | cytosol | 4.1.1.- | nok:FAY22_04485 or care:LT85_4450 | -
Polyisopentenylpyrolinate:4-hydroxybenzoate nonaprenyltransferase | Polyprenyl diphosphate + 4-Hydroxybenzoate ⇌ 4-Hydroxy-3-polyprenylbenzoate + PPi + H+ | cytosol | 2.5.1.-, 2.5.1.39 | nok:FAY22_21825 or pos:DT070_04640 | -
1,4-dihydroxy-2-naphthoyl-CoA hydrolase | 1,4-Dihydroxy-2-naphthoyl-CoA + H2O → 1-4-Dihydroxy-2-naphthoate + CoA + H+ | cytosol | 3.1.2.28 | cser:CCO03_01895 or rge:RGE_21380 or nok:FAY22_16275 | -
4-Hydroxybenzoyl-CoA hydrolase | 4-Hydroxybenzoyl-CoA + H2O → CoA + H+ + 4-Hydroxybenzoate | cytosol | 3.1.2.23 | aoa:dqs_3178 or prh:LT40_05005 or dei:C4375_05475 | -
All-Trans-Octaprenyl-Diphosphate:4-Hydroxybenzoate 3-Octaprenyltransferase | 4-Hydroxybenzoate + Farnesylfarnesylgeraniol → 3-Octaprenyl-4-hydroxybenzoate + PPi + H+ | cytosol | 2.5.1.-, 2.5.1.39 | nok:FAY22_21825 or pos:DT070_04640 | -
5-Enolpyruvoyl-6-Hydroxy-2-Succinylcyclohex-3-Ene-1-Carboxylate Pyruvate-Lyase [(1R,6R)-6-Hydroxy-2-Succinylcyclohexa-2,4-Diene-1-Carboxylate-Forming] | 2-Succinyl-5-enolpyruvyl-6-hydroxy-3-cyclohexene-1-carboxylate → SHCHC + Pyruvate | cytosol | 4.2.99.20 | chl:Chy400_0095 | -
Menf | Chorismate ⇌ Isochorismate | cytosol | 5.4.4.2, 5.4.99.6 | obt:OPIT5_19020 | -
chorismate pyruvate-lyase (4-hydroxybenzoate-forming) | Chorismate → Pyruvate + 4-Hydroxybenzoate | cytosol | 4.1.3.40 | splb:SFPGR_17920 | -
R08588 | Dehypoxanthine futalosine → Cyclic de-hypoxanthine futalosine + 2 H+ | cytosol | 1.21.-.- | tts:Ththe16_1102 | -
rxn03394 | 2-Octaprenylphenol + NADPH + O2 + H+ → 2-Octaprenyl-6-hydroxyphenol + H2O + NADP | cytosol | 1.14.13.- | mms:mma_0229 | -
2-polyprenylphenol,NADPH:oxygen oxidoreductase (6-hydroxylating) | NADPH + O2 + H+ + 2-Polyprenylphenol ⇌ H2O + NADP + 3-Polyprenylcatechol | cytosol | - | mms:mma_0229 | -